Tyrosine degradation in Homo sapiens
Subsystem of S1SBMLmodel (MolecularBioinformatics/NAD-GSMM), a genome-scale metabolic model of Homo sapiens. It holds 6 reactions and 6 genes.

reaction | equation | compartment | EC | gene rule | PMID
TYRTA L-Tyrosine + 2-Oxoglutarate --> 3-(4-Hydroxyphenyl)pyruvate + L-Glutamate | 2-Oxoglutarate + L-Tyrosine ⇌ 3-(4-Hydroxyphenyl)pyruvate + L-Glutamate | unknownCompartment1 | 2.6.1.1, 2.6.1.5 | GOT1 | -
34HPPOR 3-(4-Hydroxyphenyl)pyruvate + Oxygen --> Homogentisate + CO2 | 3-(4-Hydroxyphenyl)pyruvate + Oxygen → CO2 + Homogentisate | unknownCompartment1 | 1.13.11.27 | HPD | -
HGNTOR Homogentisate + Oxygen --> 4-Maleylacetoacetate | Homogentisate + Oxygen → 4-Maleylacetoacetate + H | unknownCompartment1 | 1.13.11.5 | HGD | -
MACACI 4-Maleylacetoacetate --> 4-Fumarylacetoacetate | 4-Maleylacetoacetate → 4-Fumarylacetoacetate | unknownCompartment1 | 5.2.1.2 | GSTZ1 | -
FUMAC 4-Fumarylacetoacetate + H2O --> Acetoacetate + Fumarate | 4-Fumarylacetoacetate + H2O → Acetoacetate + Fumarate + H | unknownCompartment1 | 3.7.1.2 | FAH | -
TYRTB MitoCore L-Tyrosine + H2O + Oxygen --> 3-(4-Hydroxyphenyl)pyruvate + Ammonia + Hydrogen peroxide | H2O + Oxygen + L-Tyrosine → 3-(4-Hydroxyphenyl)pyruvate + Hydrogen peroxide + Ammonia | unknownCompartment1 | 1.4.3.2 | IL4I1 | -

Genes: GOT1, IL4I1, HPD, HGD, GSTZ1, FAH